# Amino sugar and nucleotide sugar metabolism - Virgibacillus sp. SK37
KEGG pathway vir00520
Organism: Virgibacillus sp. SK37 (Prokaryotes > Bacteria > Bacilli > Virgibacillus)
Projected from a reference pathway through KEGG orthologs, so not all of it need apply to this organism.
Class: Metabolism > Carbohydrate metabolism

UDP-MurNAc biosynthesis, Fru-6P => UDP-MurNAc (module M00995, complete in this genome):
1) D-Fructose 6-phosphate => D-Glucosamine 6-phosphate. L-Glutamine + D-Fructose 6-phosphate <=> L-Glutamate + D-Glucosamine 6-phosphate (R00768, EC 2.6.1.16). Catalysed by glutamine---fructose-6-phosphate transaminase (isomerizing): X953_01315.
2) D-Glucosamine 6-phosphate <=> alpha-D-Glucosamine 1-phosphate. alpha-D-Glucosamine 1-phosphate <=> D-Glucosamine 6-phosphate (R02060, EC 5.4.2.10). Catalysed by phosphoglucosamine mutase: glmM (X953_01270).
3) alpha-D-Glucosamine 1-phosphate => N-Acetyl-alpha-D-glucosamine 1-phosphate. Acetyl-CoA + alpha-D-Glucosamine 1-phosphate <=> CoA + N-Acetyl-alpha-D-glucosamine 1-phosphate (R05332, EC 2.3.1.157). Catalysed by bifunctional UDP-N-acetylglucosamine pyrophosphorylase / glucosamine-1-phosphate N-acetyltransferase: glmU (X953_00345).
4) N-Acetyl-alpha-D-glucosamine 1-phosphate => UDP-N-acetyl-alpha-D-glucosamine. UTP + N-Acetyl-alpha-D-glucosamine 1-phosphate <=> Diphosphate + UDP-N-acetyl-alpha-D-glucosamine (R00416, EC 2.7.7.23). Catalysed by bifunctional UDP-N-acetylglucosamine pyrophosphorylase / glucosamine-1-phosphate N-acetyltransferase: glmU.
5) UDP-N-acetyl-alpha-D-glucosamine => UDP-N-acetyl-3-(1-carboxyvinyl)-D-glucosamine. Phosphoenolpyruvate + UDP-N-acetyl-alpha-D-glucosamine <=> UDP-N-acetyl-3-(1-carboxyvinyl)-D-glucosamine + Orthophosphate (R00660, EC 2.5.1.7). Catalysed by UDP-N-acetylglucosamine 1-carboxyvinyltransferase: X953_17250, X953_17410.
6) UDP-N-acetyl-3-(1-carboxyvinyl)-D-glucosamine => UDP-N-acetylmuramate. UDP-N-acetylmuramate + NAD+ <=> UDP-N-acetyl-3-(1-carboxyvinyl)-D-glucosamine + NADH + H+ (R03191, EC 1.3.1.98). Catalysed by UDP-N-acetylmuramate dehydrogenase: murB (X953_02665). Alternatively: UDP-N-acetylmuramate + NADP+ <=> UDP-N-acetyl-3-(1-carboxyvinyl)-D-glucosamine + NADPH + H+ (R03192, EC 1.3.1.98). Catalysed by UDP-N-acetylmuramate dehydrogenase: murB.

UDP-Glc biosynthesis, Glc => UDP-Glc (module M00549, complete in this genome):
1) alpha-D-Glucose => alpha-D-Glucose 6-phosphate. ATP + alpha-D-Glucose <=> ADP + alpha-D-Glucose 6-phosphate (R01786, EC 2.7.1.2). Catalysed by glucokinase: X953_15090, X953_16725, X953_09880.
2) alpha-D-Glucose 6-phosphate <=> D-Glucose 1-phosphate. D-Glucose 1-phosphate <=> alpha-D-Glucose 6-phosphate (R00959, EC 5.4.2.2). Catalysed by phosphoglucomutase: X953_17650.
3) D-Glucose 1-phosphate <=> UDP-glucose. UTP + D-Glucose 1-phosphate <=> Diphosphate + UDP-glucose (R00289, EC 2.7.7.9). Catalysed by UTP--glucose-1-phosphate uridylyltransferase: X953_16590.

UDP-Gal biosynthesis, Gal => UDP-Gal (module M00554, complete in this genome):
1) alpha-D-Galactose => alpha-D-Galactose 1-phosphate. ATP + alpha-D-Galactose <=> ADP + alpha-D-Galactose 1-phosphate (R01092, EC 2.7.1.6). Catalysed by galactokinase: X953_16800.
2) alpha-D-Galactose 1-phosphate <=> UDP-alpha-D-galactose. UDP-glucose + alpha-D-Galactose 1-phosphate <=> D-Glucose 1-phosphate + UDP-alpha-D-galactose (R00955, EC 2.7.7.12). Catalysed by UDPglucose--hexose-1-phosphate uridylyltransferase: X953_16815.

Further reactions:
  UDP-glucose => UDP-glucuronate. UDP-glucose + H2O + 2 NAD+ <=> UDP-glucuronate + 2 NADH + 2 H+ (R00286, EC 1.1.1.22). Catalysed by UDPglucose 6-dehydrogenase: X953_16515.
  D-Fructose 6-phosphate <=> D-Mannose 6-phosphate. D-Mannose 6-phosphate <=> D-Fructose 6-phosphate (R00772, EC 5.3.1.8). Catalysed by mannose-6-phosphate isomerase: X953_16720.
  UDP-glucose <=> UDP-alpha-D-galactose (R00291, EC 5.1.3.2). Catalysed by UDP-glucose 4-epimerase: X953_16810.
  D-Glucosamine 6-phosphate => D-Fructose 6-phosphate. D-Glucosamine 6-phosphate + H2O <=> D-Fructose 6-phosphate + Ammonia (R00765, EC 3.5.99.6). Catalysed by glucosamine-6-phosphate deaminase: X953_14160.
  UDP-N-acetyl-alpha-D-glucosamine <=> UDP-N-acetyl-D-mannosamine (R00420, EC 5.1.3.14). Catalysed by UDP-N-acetylglucosamine 2-epimerase (non-hydrolysing): X953_17320.
  N-Acetyl-D-mannosamine 6-phosphate <=> N-Acetyl-D-glucosamine 6-phosphate. N-Acetyl-D-glucosamine 6-phosphate <=> N-Acetyl-D-mannosamine 6-phosphate (R02087, EC 5.1.3.9). Catalysed by N-acylglucosamine-6-phosphate 2-epimerase: X953_15370.
  N-Acetyl-D-glucosamine 6-phosphate => D-Glucosamine 6-phosphate. N-Acetyl-D-glucosamine 6-phosphate + H2O <=> D-Glucosamine 6-phosphate + Acetate (R02059, EC 3.5.1.25). Catalysed by N-acetylglucosamine-6-phosphate deacetylase: X953_14165.
  N-Acetyl-D-glucosamine => N-Acetyl-D-glucosamine 6-phosphate. Protein N(pi)-phospho-L-histidine + N-Acetyl-D-glucosamine <=> Protein histidine + N-Acetyl-D-glucosamine 6-phosphate (R05199, EC 2.7.1.193). Catalysed by sugar PTS system EIIA component: X953_18350; N-acetylglucosamine PTS system EIICBA or EIICB component: X953_14170.
  Chitobiose => N-Acetyl-D-glucosamine. Chitobiose + H2O <=> 2 N-Acetyl-D-glucosamine (R00022, EC 3.2.1.52). Catalysed by beta-N-acetylhexosaminidase: X953_15670, X953_14405.
  N-Acetylmuramic acid 6-phosphate <=> N-Acetyl-D-glucosamine 6-phosphate. (R)-Lactate + N-Acetyl-D-glucosamine 6-phosphate <=> N-Acetylmuramic acid 6-phosphate + H2O (R08555, EC 4.2.1.126). Catalysed by N-acetylmuramic acid 6-phosphate etherase: murQ (X953_15660), murQ (X953_14430).
  N-Acetylmuramate => N-Acetylmuramic acid 6-phosphate. N-Acetylmuramate + Protein N(pi)-phospho-L-histidine <=> N-Acetylmuramic acid 6-phosphate + Protein histidine (R08559, EC 2.7.1.192). Catalysed by sugar PTS system EIIA component: X953_18350.
  alpha-D-Glucose 6-phosphate <=> beta-D-Fructose 6-phosphate (R02740, EC 5.3.1.9). Catalysed by glucose-6-phosphate isomerase: pgi (X953_13340).
  alpha-D-Glucose 6-phosphate <=> D-Fructose 6-phosphate (R13199, EC 5.3.1.9). Catalysed by glucose-6-phosphate isomerase: pgi.
  D-Glucose 1-phosphate <=> ADP-glucose. ATP + D-Glucose 1-phosphate <=> Diphosphate + ADP-glucose (R00948, EC 2.7.7.27). Catalysed by glucose-1-phosphate adenylyltransferase: glgC (X953_05880), X953_05885.
  D-Fructose => D-Fructose 6-phosphate. ATP + D-Fructose <=> ADP + D-Fructose 6-phosphate (R00760, EC 2.7.1.4). Catalysed by fructokinase: X953_18330.
  D-Glucose => alpha-D-Glucose 6-phosphate. Protein N(pi)-phospho-L-histidine + D-Glucose <=> Protein histidine + alpha-D-Glucose 6-phosphate (R02738, EC 2.7.1.199). Catalysed by sugar PTS system EIIA component: X953_18350; glucose PTS system EIICBA or EIICB component: X953_18490.

Other genes on the map:
  X953_15365: N-acetylneuraminate lyase [K01639; EC 4.1.3.3]

Compounds on the reference map, across all species:
UDP-glucose; D-Glucose; UDP-N-acetyl-alpha-D-glucosamine; UDP-alpha-D-galactose; D-Fructose 6-phosphate; D-Fructose; GDP-mannose; D-Glucose 1-phosphate; CMP-N-acetylneuraminate; N-Acetyl-D-glucosamine; D-Mannose; UDP-glucuronate; D-Xylose; UDP-D-xylose; D-Glucuronate; UDP-N-acetyl-D-galactosamine; D-Arabinose; L-Arabinose; alpha-D-Glucose; N-Acetylneuraminate; D-Mannose 6-phosphate; GDP-L-fucose; D-Glucosamine; D-Galacturonate; D-Glucosamine 6-phosphate; N-Acetyl-D-glucosamine 6-phosphate; GDP-glucose; alpha-D-Galactose 1-phosphate; Chitin; ADP-glucose; CDP-glucose; UDP-D-galacturonate; D-Mannose 1-phosphate; N-Acetyl-D-mannosamine; alpha-D-Glucose 6-phosphate; Pectin; Chitosan; UDP-L-arabinose; GDP-D-mannuronate; alpha-D-Galactose; Ferricytochrome b5; Ferrocytochrome b5; L-Fucose; UDP-N-acetylmuramate; N-Acetyl-D-galactosamine; UDP-N-acetyl-D-mannosamine; CDP-4-dehydro-6-deoxy-D-glucose; GDP-4-dehydro-6-deoxy-D-mannose; UDP-apiose; Chitobiose; CDP-abequose; UDP-L-rhamnose; GDP-L-galactose; 1,4-beta-D-Xylan; Arabinan; N-Acetylmuramate; GDP-6-deoxy-D-talose; L-Fucose 1-phosphate; GDP-6-deoxy-D-mannose; N-Glycoloyl-neuraminate; CDP-3,6-dideoxy-D-glucose; CDP-3,6-dideoxy-D-mannose; CMP-N-glycoloylneuraminate; UDP-alpha-D-galactofuranose; beta-L-Arabinose 1-phosphate; 1-Phospho-alpha-D-galacturonate; UDP-4-dehydro-6-deoxy-D-glucose; N-Acetyl-D-mannosamine 6-phosphate; CDP-4-dehydro-3,6-dideoxy-D-glucose; N-Acetyl-alpha-D-glucosamine 1-phosphate; UDP-N-acetyl-2-amino-2-deoxy-D-glucuronate; UDP-2-acetamido-4-dehydro-2,6-dideoxyglucose; UDP-2-acetamido-4-amino-2,4,6-trideoxy-alpha-D-glucose; UDP-N-acetyl-3-(1-carboxyvinyl)-D-glucosamine; D-Glucuronate 1-phosphate; D-Glucosaminide; alpha-D-Glucosamine 1-phosphate; UDP-N-acetyl-D-mannosaminouronate; N-Acetylneuraminate 9-phosphate; D-Galactosamine 6-phosphate; UDP-6-sulfoquinovose; UDP-N-acetyl-D-galactosaminuronic acid; GDP-L-gulose; UDP-L-Ara4N; UDP-L-Ara4FN; UDP-L-Ara4O; Undecaprenyl phosphate alpha-L-Ara4FN; Undecaprenyl phosphate alpha-L-Ara4N; alpha-D-Arabinopyranose 1-phosphate; N-Acetylmuramic acid 6-phosphate; GDP-D-arabinopyranose; CDP-4-dehydro-3,6-dideoxy-D-glucose epimer; CDP-ascarylose; UDP-4-keto-rhamnose; N-Acetyl-alpha-D-galactosamine 1-phosphate; UDP-L-arabinofuranose; UDP-2,3-diacetamido-2,3-dideoxy-alpha-D-glucuronate; UDP-2,3-diacetamido-2,3-dideoxy-alpha-D-mannuronate; 1,6-Anhydro-N-acetyl-beta-muramate; UDP-2-acetamido-2,6-dideoxy-beta-L-arabino-hexos-4-ulose; UDP-4-amino-4,6-dideoxy-N-acetyl-beta-L-altrosamine; UDP-2,4-bis(acetamido)-2,4,6-trideoxy-beta-L-altropyranose; 2,4-Bis(acetamido)-2,4,6-trideoxy-beta-L-altropyranose; Pseudaminic acid; CMP-pseudaminic acid; UDP-N,N'-diacetylbacillosamine; UDP-2-acetamido-3-amino-2,3-dideoxy-alpha-D-glucuronate; UDP-2-acetamido-2-deoxy-alpha-D-ribo-hex-3-uluronate; N,N'-Diacetyllegionaminate; CMP-N,N'-diacetyllegionaminate; 2,4-Diacetamido-2,4,6-trideoxy-D-mannopyranose; GDP-4-amino-4,6-dideoxy-alpha-D-mannose; GDP-4-acetamido-4,6-dideoxy-alpha-D-mannose; 3-Deoxy-D-glycero-D-galacto-non-2-ulopyranosonate; N-Acetylmuramic acid alpha-1-phosphate; 3-Deoxy-D-glycero-D-galacto-non-2-ulopyranosonate 9-phosphate; CMP-3-deoxy-D-glycero-D-galacto-non-2-ulopyranosonate; alpha-D-Galactosamine 1-phosphate

Modules complete in this genome:
  UDP-Glc biosynthesis, Glc => UDP-Glc (M00549)
  UDP-Gal biosynthesis, Gal => UDP-Gal (M00554)
  UDP-GlcNAc biosynthesis, prokaryotes, Fru-6P => UDP-GlcNAc (M00909)
  UDP-MurNAc biosynthesis, Fru-6P => UDP-MurNAc (M00995)

Related pathways:
  Glycolysis / Gluconeogenesis; Pentose and glucuronate interconversions; Fructose and mannose metabolism; Galactose metabolism; Ascorbate and aldarate metabolism; Starch and sucrose metabolism; Polyketide sugar unit biosynthesis; Acarbose and validamycin biosynthesis; Peptidoglycan biosynthesis
